Transport, mitochondrial in Homo sapiens (part 10 of 13)
Subsystem of Male whole body metabolic reconstruction, Harvetta. (Digital-Metabolic-Twin-Centre/gpuGEM), a genome-scale metabolic model of Homo sapiens. It holds 3106 reactions and 50 genes.

2132. Free Diffusion
   Ammonia [cytosol] <-> Ammonia [mitochondrion]

2133. Facilitated Diffusion
   Folic acid [cytosol] -> Folic acid [mitochondrion]

2134. Transport Reaction
   L-Serine [cytosol] -> L-Serine [mitochondrion]

2135. Postulated Transport Reaction
   Palmitoleyl CoA [cytosol] <-> Palmitoleyl CoA [mitochondrion]

2136. Major Facilitator (Mfs) Tcdb:2.A.1.4.7
   Phosphate [mitochondrion] + Glycerol 3-phosphate [cytosol] -> Phosphate [cytosol] + Glycerol 3-phosphate [mitochondrion]
   Genes: SLC37A1

2137. Transport of dATP into Mitochondria
   Deoxyadenosine triphosphate [cytosol] -> Deoxyadenosine triphosphate [mitochondrion]

2138. Transport of Dihydroxyacetone Phosphate into Cytosol
   Dihydroxyacetone phosphate [mitochondrion] -> Dihydroxyacetone phosphate [cytosol]

2139. "Diphopshate Transporter, Mitochondrial"
   Pyrophosphate [cytosol] <-> Pyrophosphate [mitochondrion]

2140. Transport of Ubiquinol into Cytosol
   QH2 [mitochondrion] <-> QH2 [cytosol]

2141. "Transport of Phosphatidate, Mitochondrial"
   Phosphatidate [cytosol] <-> Phosphatidate [mitochondrion]

2142. "Transport of Methylmalonate, Mitochondrial"
   Methylmalonic acid [mitochondrion] <-> Methylmalonic acid [cytosol]

2143. "Transport of Phosphatidyl Glycerol Phosphate, Mitochondrial"
   Phosphatidyl Glycerol Phosphate [mitochondrion] <-> Phosphatidyl Glycerol Phosphate [cytosol]

2144. "Transport of 2-Methyl-3-Oxo-Valerate, Mitochondrial"
   2-Methyl-3-Oxo-Valerate [mitochondrion] -> 2-Methyl-3-Oxo-Valerate [cytosol]

2145. Transport of Agmatinium into Cytosol
   Agmatine [mitochondrion] <-> Agmatine [cytosol]

2146. "Transport of 4-Hydroxybenzoate, Mitochondrial"
   4-Hydroxybenzoic acid [mitochondrion] <-> 4-Hydroxybenzoic acid [cytosol]

2147. 7Alpha-Hydroxycholest-4-En-3-One 12Alpha-Hydroxylase, EC 1.14.13.95
   "(25R)-3alpha,7alpha,12alpha-Trihydroxy-5beta-cholestan-26-oyl-CoA" [cytosol] <-> "(25R)-3alpha,7alpha,12alpha-Trihydroxy-5beta-cholestan-26-oyl-CoA" [mitochondrion]
   Genes: CYP8B1

2148. HMR_4756, EC 3.1.1.13
   Protoporphyrin IX [cytosol] <-> Protoporphyrin IX [mitochondrion]
   Genes: ABCB6

2149. HMR_8505, EC 3.1.3.78
   Lactaldehyde [cytosol] <-> Lactaldehyde [mitochondrion]

2150. Uncoupling Protein
   Hydrogen Ion [compartment i] -> Hydrogen Ion [mitochondrion]
   Genes: SLC25A14 or UCP3 or UCP3 or UCP2 or SLC25A14 or UCP1 or SLC25A27

2151. 10-Formyltetrahydrofolate Mitochondrial Transport via Diffusion
   10-Formyltetrahydrofolate [cytosol] <-> 10-Formyltetrahydrofolate [mitochondrion]

2152. "24, 25-Dihydroxyvitamin D3 Transport from Mitochondria"
   Secalciferol [mitochondrion] -> Secalciferol [cytosol]

2153. 25-Hydroxyvitamin D3 Transport in Mitochondria
   Calcidiol [cytosol] -> Calcidiol [mitochondrion]

2154. "S-Adenosyl-L-Methionine Reversible Transport, Mitochondrial"
   S-Adenosylmethionine [cytosol] + S-Adenosylhomocysteine [mitochondrion] <-> S-Adenosylhomocysteine [cytosol] + S-Adenosylmethionine [mitochondrion]
   Genes: SLC25A26 or SLC25A26 or SLC25A26

2155. "ADP/ATP Transporter, Mitochondrial", EC 2.7.4.6
   ADP [cytosol] + Adenosine triphosphate [mitochondrion] -> Adenosine triphosphate [cytosol] + ADP [mitochondrion]
   Genes: SLC25A4 or SLC25A6 or SLC25A5

2156. Cholesterol Intracellular Transport
   Cholesterol [compartment l] <-> Cholesterol [mitochondrion]
   Genes: STARD3

2157. "Lipid, Flip-Flop Intracellular Transport"
   All Trans Decaprenyl Diphosphate [cytosol] <-> All Trans Decaprenyl Diphosphate [mitochondrion]

2158. Transport of dUTP via dGDP Antiport
   dGDP [mitochondrion] + Deoxyuridine triphosphate [cytosol] -> dGDP [cytosol] + Deoxyuridine triphosphate [mitochondrion]
   Genes: SLC25A19

2159. Glycerol-3-Phosphate Shuttle
   Glycerol 3-phosphate [cytosol] -> Glycerol 3-phosphate [mitochondrion]

2160. "Transport of Glycine, Passive, Mitochondrial"
   Glycine [cytosol] <-> Glycine [mitochondrion]

2161. Hydrogen Peroxide Mitochondrial Transport
   Hydrogen peroxide [cytosol] -> Hydrogen peroxide [mitochondrion]

2162. Hydroxymethylglutaryl Coenzyme A Reversible Mitochondrial Transport
   3-Hydroxy-3-methylglutaryl-CoA [cytosol] <-> 3-Hydroxy-3-methylglutaryl-CoA [mitochondrion]

2163. "Transport of L-Leucine, Mitochondrial"
   L-Leucine [cytosol] <-> L-Leucine [mitochondrion]

2164. "Transport of peroxide Anion via Diffusion, Mitochondrial"
   Superoxide [cytosol] <-> Superoxide [mitochondrion]

2165. "Transport of Oxygen, (Diffusion)"
   Oxygen [cytosol] <-> Oxygen [mitochondrion]

2166. Phosphatidylethanolamine Scramblase
   Phosphatidylethanolamine [cytosol] <-> Phosphatidylethanolamine [mitochondrion]

2167. Transport of Heme
   Heme [mitochondrion] <-> Heme [cytosol]

2168. Phosphatidylserine Flippase
   Water [cytosol] + Adenosine triphosphate [cytosol] + Phosphatidylserine [cytosol] -> Hydrogen Ion [cytosol] + ADP [cytosol] + Phosphate [cytosol] + Phosphatidylserine [mitochondrion]
   Genes: ATP8A1 or ATP10A

2169. 3-Methyl-2-Oxobutanoate Mitochondrial Transport via Proton Symport
   Hydrogen Ion [cytosol] + alpha-Ketoisovaleric acid [cytosol] -> Hydrogen Ion [mitochondrion] + alpha-Ketoisovaleric acid [mitochondrion]

2170. Acetoacetate Mitochondrial Transport via H+ Symport
   Hydrogen Ion [cytosol] + Acetoacetic acid [cytosol] <-> Hydrogen Ion [mitochondrion] + Acetoacetic acid [mitochondrion]
   Genes: SLC16A1

2171. Acetate Mitochondrial Transport via Proton Symport
   Hydrogen Ion [cytosol] + Acetic acid [cytosol] <-> Hydrogen Ion [mitochondrion] + Acetic acid [mitochondrion]

2172. Arginine Mitochondrial Transport via Ornithine Carrier
   Hydrogen Ion [mitochondrion] + L-Arginine [cytosol] <-> Hydrogen Ion [cytosol] + L-Arginine [mitochondrion]
   Genes: SLC25A2 or SLC25A15

2173. Mitochondrial Carrier (Mc) Tcdb:2.A.29.19.1
   Hydrogen Ion [cytosol] + Ornithine [cytosol] + L-Arginine [mitochondrion] -> Hydrogen Ion [mitochondrion] + L-Arginine [cytosol] + Ornithine [mitochondrion]
   Genes: SLC25A2

2174. (R)-3-Hydroxybutanoate Mitochondrial Transport via H+ Symport
   Hydrogen Ion [cytosol] + (R)-3-Hydroxybutyric acid [cytosol] <-> Hydrogen Ion [mitochondrion] + (R)-3-Hydroxybutyric acid [mitochondrion]

2175. "L-Glutamate Reversible Transport via Proton Symport, Mitochondrial"
   Hydrogen Ion [cytosol] + L-Glutamic acid [cytosol] <-> Hydrogen Ion [mitochondrion] + L-Glutamic acid [mitochondrion]
   Genes: SLC25A18 or SLC25A12 or SLC25A22 or SLC25A13

2176. Facilitated Diffusion
   L-Glutamic acid [mitochondrion] + L-Proline [cytosol] -> L-Glutamic acid [cytosol] + L-Proline [mitochondrion]

2177. "Transport of Lysine via Ornithine Carrier, Mitochondrial"
   Hydrogen Ion [mitochondrion] + L-Lysine [cytosol] <-> Hydrogen Ion [cytosol] + L-Lysine [mitochondrion]
   Genes: SLC25A2 or SLC25A15

2178. 3-Methyl-2-Oxopentanoate Mitochondrial Transport via Proton Symport
   Hydrogen Ion [cytosol] + 3-Methyl-2-Oxovaleric Acid [cytosol] -> Hydrogen Ion [mitochondrion] + 3-Methyl-2-Oxovaleric Acid [mitochondrion]

2179. Ornithine Mitochondrial Transport via Proton Antiport
   Hydrogen Ion [cytosol] + Ornithine [mitochondrion] <-> Hydrogen Ion [mitochondrion] + Ornithine [cytosol]
   Genes: SLC25A2 or SLC25A15

2180. "Transport of 3-(4-Hydroxyphenyl)Lactate, Mitochondrial"
   Hydrogen Ion [cytosol] + Hydroxyphenyllactic acid [cytosol] <-> Hydrogen Ion [mitochondrion] + Hydroxyphenyllactic acid [mitochondrion]

2181. "Transport of Phenylpyruvate via Proton Symport, Mitochondrial"
   Hydrogen Ion [mitochondrion] + Phenylpyruvic acid [mitochondrion] <-> Hydrogen Ion [cytosol] + Phenylpyruvic acid [cytosol]
   Genes: MPC1 and MPC2

2182. "Transport of Iron (Fe2+), Mitochondrial"
   Hydrogen Ion [cytosol] + Fe2+ [cytosol] -> Hydrogen Ion [mitochondrion] + Fe2+ [mitochondrion]

2183. HMR_7757, EC 1.1.1.35, 1.3.3.6, 2.3.1.154, 2.3.1.16, 3.1.2.2, 4.2.1.17, 5.1.99.4, 6.2.1.-
   Hydrogen Ion [cytosol] + Succinyl-CoA [cytosol] <-> Hydrogen Ion [mitochondrion] + Succinyl-CoA [mitochondrion]
   Genes: DBI

2184. HMR_7758, EC 1.1.1.35, 1.3.3.6, 2.3.1.154, 2.3.1.16, 3.1.2.2, 4.2.1.17, 5.1.99.4, 6.2.1.-
   Hydrogen Ion [cytosol] + Choloyl-CoA [cytosol] <-> Hydrogen Ion [mitochondrion] + Choloyl-CoA [mitochondrion]
   Genes: DBI

2185. Pyruvate Mitochondrial Transport via Proton Symport
   Hydrogen Ion [cytosol] + Pyruvic acid [cytosol] -> Hydrogen Ion [mitochondrion] + Pyruvic acid [mitochondrion]
   Genes: SLC16A1

2186. Tcdb:2.A.1.13.5 Tcdb:2.A.1.13.1
   Hydrogen Ion [cytosol] + 2-Ketobutyric acid [cytosol] -> Hydrogen Ion [mitochondrion] + 2-Ketobutyric acid [mitochondrion]
   Genes: SLC16A7 or SLC16A1

2187. Tcdb:2.A.1.13.5 Tcdb:2.A.1.13.1
   Hydrogen Ion [cytosol] + 2-Ketobutyric acid [mitochondrion] -> Hydrogen Ion [mitochondrion] + 2-Ketobutyric acid [cytosol]
   Genes: SLC16A7 or SLC16A1

2188. Transport Reaction
   Hydrogen Ion [cytosol] + L-Phenylalanine [mitochondrion] -> Hydrogen Ion [mitochondrion] + L-Phenylalanine [cytosol]

2189. Transport Reaction
   Hydrogen Ion [cytosol] + L-Phenylalanine [cytosol] -> Hydrogen Ion [mitochondrion] + L-Phenylalanine [mitochondrion]

2190. Mitochondrial Carrier (Mc) Tcdb:2.A.29.7.2
   Hydrogen Ion [cytosol] + Oxoglutaric acid [mitochondrion] + Isocitric acid [cytosol] -> Hydrogen Ion [mitochondrion] + Oxoglutaric acid [cytosol] + Isocitric acid [mitochondrion]
   Genes: SLC25A1

2191. Alpha-Ketoglutarate/Malate Transporter
   Oxoglutaric acid [mitochondrion] + L-Malic acid [cytosol] <-> Oxoglutaric acid [cytosol] + L-Malic acid [mitochondrion]
   Genes: SLC25A11 or SLC25A10

2192. Mitochondrial Carrier (Mc) Tcdb:2.A.29.7.2
   Oxoglutaric acid [cytosol] + Citric acid [mitochondrion] <-> Oxoglutaric acid [mitochondrion] + Citric acid [cytosol]
   Genes: SLC25A1

2193. Mitochondrial Carrier (Mc) Tcdb:2.A.29.7.2
   Citric acid [cytosol] + Succinic acid [mitochondrion] <-> Citric acid [mitochondrion] + Succinic acid [cytosol]
   Genes: SLC25A1

2194. Mitochondrial Carrier (Mc) Tcdb:2.A.29.7.2
   Citric acid [mitochondrion] + Oxalic acid [cytosol] <-> Citric acid [cytosol] + Oxalic acid [mitochondrion]
   Genes: SLC25A1

2195. Mitochondrial Carrier (Mc) Tcdb:2.A.29.7.2
   Citric acid [cytosol] + Isocitric acid [mitochondrion] <-> Citric acid [mitochondrion] + Isocitric acid [cytosol]
   Genes: SLC25A1

2196. HMR_4957, EC 2.3.1.26
   Citric acid [mitochondrion] -> Citric acid [cytosol]

2197. Mitochondrial Carrier (Mc) Tcdb:2.A.29.2.7
   Phosphate [mitochondrion] + Oxalic acid [cytosol] <-> Phosphate [cytosol] + Oxalic acid [mitochondrion]
   Genes: SLC25A10

2198. Mitochondrial Carrier (Mc) Tcdb:2.A.29.2.2, EC 4.1.2.27
   Fumaric acid [cytosol] + Succinic acid [mitochondrion] <-> Succinic acid [cytosol] + Fumaric acid [mitochondrion]
   Genes: SLC25A10

2199. Mitochondrial Carrier (Mc) Tcdb:2.A.29.2.2
   Fumaric acid [cytosol] + L-Malic acid [mitochondrion] <-> L-Malic acid [cytosol] + Fumaric acid [mitochondrion]
   Genes: SLC25A10

2200. "Malate Transport, Mitochondrial"
   Phosphate [mitochondrion] + L-Malic acid [cytosol] <-> Phosphate [cytosol] + L-Malic acid [mitochondrion]
   Genes: SLC25A10

2201. "Transport of Malate via Oxal Acetate Antiport, Mitochondrial", EC 3.2.1.18
   Oxalacetic acid [cytosol] + L-Malic acid [mitochondrion] <-> L-Malic acid [cytosol] + Oxalacetic acid [mitochondrion]

2202. Mitochondrial Carrier (Mc) Tcdb:2.A.29.19.1
   Hydrogen Ion [cytosol] + Ornithine [cytosol] + L-Lysine [mitochondrion] -> Hydrogen Ion [mitochondrion] + L-Lysine [cytosol] + Ornithine [mitochondrion]
   Genes: SLC25A2

2203. 4-Methyl-2-Oxopentanoate Mitochondrial Transport via Proton Symport
   Hydrogen Ion [cytosol] + Ketoleucine [cytosol] -> Hydrogen Ion [mitochondrion] + Ketoleucine [mitochondrion]

2204. "5, 6, 7, 8-Tetrahydrofolate Transport, Diffusion, Mitochondrial"
   Tetrahydrofolic acid [cytosol] <-> Tetrahydrofolic acid [mitochondrion]

2205. Valine Reversible Mitochondrial Transport
   L-Valine [cytosol] <-> L-Valine [mitochondrion]

2206. 27 Hydroxy Cholesterol Transport
   27-Hydroxycholesterol [endoplasmic reticulum] <-> 27-Hydroxycholesterol [mitochondrion]

2207. Mitochondrial Carrier (Mc) Tcdb:2.A.29.21.1
   Guanosine triphosphate [cytosol] + Guanosine diphosphate [mitochondrion] <-> Guanosine diphosphate [cytosol] + Guanosine triphosphate [mitochondrion]
   Genes: SLC25A6

2208. Free Diffusion
   Ammonia [cytosol] <-> Ammonia [mitochondrion]

2209. Active Transport
   Putrescine [mitochondrion] <-> Putrescine [cytosol]

2210. Transport Reaction
   L-Serine [cytosol] -> L-Serine [mitochondrion]

2211. Postulated Transport Reaction
   Oleoyl-CoA [cytosol] <-> Oleoyl-CoA [mitochondrion]

2212. Postulated Transport Reaction
   Palmitoleyl CoA [cytosol] <-> Palmitoleyl CoA [mitochondrion]

2213. Transport of dATP into Mitochondria
   Deoxyadenosine triphosphate [cytosol] -> Deoxyadenosine triphosphate [mitochondrion]

2214. Transport of dCTP into Mitochondria
   dCTP [cytosol] -> dCTP [mitochondrion]

2215. Transport of dGTP into Mitochondria
   dGTP [cytosol] -> dGTP [mitochondrion]

2216. Transport of Dihydroxyacetone Phosphate into Cytosol
   Dihydroxyacetone phosphate [mitochondrion] -> Dihydroxyacetone phosphate [cytosol]

2217. Transport of dTTP into Mitochondria
   Thymidine 5'-triphosphate [cytosol] -> Thymidine 5'-triphosphate [mitochondrion]

2218. Transport of Ubiquinone into Mitochondria
   Ubiquinone-1 [cytosol] <-> Ubiquinone-1 [mitochondrion]

2219. "Transport of Glycolate, Mitochondrial"
   Glycolic acid [mitochondrion] <-> Glycolic acid [cytosol]

2220. "Transport of Phosphatidate, Mitochondrial"
   Phosphatidate [cytosol] <-> Phosphatidate [mitochondrion]

2221. "Transport of Phosphatidyl Glycerol Phosphate, Mitochondrial"
   Phosphatidyl Glycerol Phosphate [mitochondrion] <-> Phosphatidyl Glycerol Phosphate [cytosol]

2222. "Transport of 2-Methyl-3-Oxo-Valerate, Mitochondrial"
   2-Methyl-3-Oxo-Valerate [mitochondrion] -> 2-Methyl-3-Oxo-Valerate [cytosol]

2223. "Transport of 3-Methyl-Glutaconate, Mitochondrial"
   3-Methyl-Glutaconate [mitochondrion] -> 3-Methyl-Glutaconate [cytosol]

2224. Cholate Coenzyme A Ligase, EC 6.2.1.7
   "3a,7a,12a-Trihydroxy-5b-cholestanoic acid" [cytosol] <-> "3a,7a,12a-Trihydroxy-5b-cholestanoic acid" [mitochondrion]
   Genes: SLC27A5 or SLC27A2

2225. 7Alpha-Hydroxycholest-4-En-3-One 12Alpha-Hydroxylase, EC 1.14.13.95
   "(25R)-3alpha,7alpha,12alpha-Trihydroxy-5beta-cholestan-26-oyl-CoA" [cytosol] <-> "(25R)-3alpha,7alpha,12alpha-Trihydroxy-5beta-cholestan-26-oyl-CoA" [mitochondrion]
   Genes: CYP8B1

2226. HMR_8505, EC 3.1.3.78
   Lactaldehyde [cytosol] <-> Lactaldehyde [mitochondrion]

2227. HMR_8776, EC 2.7.1.137
   Hydroxypyruvic acid [cytosol] <-> Hydroxypyruvic acid [mitochondrion]

2228. Uncoupling Protein
   Hydrogen Ion [compartment i] -> Hydrogen Ion [mitochondrion]
   Genes: SLC25A14 or UCP3 or UCP3 or UCP2 or SLC25A14 or UCP1 or SLC25A27

2229. 10-Formyltetrahydrofolate Mitochondrial Transport via Diffusion
   10-Formyltetrahydrofolate [cytosol] <-> 10-Formyltetrahydrofolate [mitochondrion]

2230. "24, 25-Dihydroxyvitamin D3 Transport from Mitochondria"
   Secalciferol [mitochondrion] -> Secalciferol [cytosol]

2231. 25-Hydroxyvitamin D3 Transport in Mitochondria
   Calcidiol [cytosol] -> Calcidiol [mitochondrion]

2232. "7-Glutamyl-Thf Transport, M Mitochondrial"
   Heptaglutamyl Folate (Thf) [mitochondrion] -> Heptaglutamyl Folate (Thf) [cytosol]

2233. Adenosine Faciliated Transport in Mitochondria
   Adenosine [cytosol] <-> Adenosine [mitochondrion]
   Genes: SLC29A1

2234. "S-Adenosyl-L-Methionine Reversible Transport, Mitochondrial"
   S-Adenosylmethionine [cytosol] + S-Adenosylhomocysteine [mitochondrion] <-> S-Adenosylhomocysteine [cytosol] + S-Adenosylmethionine [mitochondrion]
   Genes: SLC25A26 or SLC25A26 or SLC25A26

2235. Diffusion of S-Adenosyl-L-Homocysteine
   S-Adenosylhomocysteine [mitochondrion] <-> S-Adenosylhomocysteine [cytosol]

2236. Diffusion of S-Adenosyl-L-Methionine
   S-Adenosylmethionine [cytosol] <-> S-Adenosylmethionine [mitochondrion]

2237. "L-Asparagine Transport, Mitochondrial"
   L-Asparagine [cytosol] -> L-Asparagine [mitochondrion]

2238. Beta-Alanine Reversible Mitochondrial Transport (Diffusion)
   beta-Alanine [cytosol] <-> beta-Alanine [mitochondrion]

2239. Cholesterol Intracellular Transport
   Cholesterol [compartment l] <-> Cholesterol [mitochondrion]
   Genes: STARD3

2240. "Lipid, Flip-Flop Intracellular Transport"
   All Trans Decaprenyl Diphosphate [cytosol] <-> All Trans Decaprenyl Diphosphate [mitochondrion]

2241. Transport of dCDP via ATP Antiport
   Adenosine triphosphate [mitochondrion] + dCDP [cytosol] -> Adenosine triphosphate [cytosol] + dCDP [mitochondrion]
   Genes: SLC25A19

2242. "Transport of Formate, Mitochondrial", EC 4.99.1.1
   Formic acid [mitochondrion] <-> Formic acid [cytosol]

2243. Glycerol-3-Phosphate Shuttle
   Glycerol 3-phosphate [cytosol] -> Glycerol 3-phosphate [mitochondrion]

2244. "Transport of Glycine, Passive, Mitochondrial"
   Glycine [cytosol] <-> Glycine [mitochondrion]

2245. "Transport of L-Leucine, Mitochondrial"
   L-Leucine [cytosol] <-> L-Leucine [mitochondrion]

2246. "Transport of peroxide Anion via Diffusion, Mitochondrial"
   Superoxide [cytosol] <-> Superoxide [mitochondrion]

2247. "Transport of Oxygen, (Diffusion)"
   Oxygen [cytosol] <-> Oxygen [mitochondrion]

2248. Phosphatidylethanolamine Scramblase
   Phosphatidylethanolamine [cytosol] <-> Phosphatidylethanolamine [mitochondrion]

2249. Transport of Heme
   Heme [mitochondrion] <-> Heme [cytosol]

2250. Phosphatidylserine Flippase
   Water [cytosol] + Adenosine triphosphate [cytosol] + Phosphatidylserine [cytosol] -> Hydrogen Ion [cytosol] + ADP [cytosol] + Phosphate [cytosol] + Phosphatidylserine [mitochondrion]
   Genes: ATP8A1 or ATP10A

2251. 3-Methyl-2-Oxobutanoate Mitochondrial Transport via Proton Symport
   Hydrogen Ion [cytosol] + alpha-Ketoisovaleric acid [cytosol] -> Hydrogen Ion [mitochondrion] + alpha-Ketoisovaleric acid [mitochondrion]

2252. Acetoacetate Mitochondrial Transport via H+ Symport
   Hydrogen Ion [cytosol] + Acetoacetic acid [cytosol] <-> Hydrogen Ion [mitochondrion] + Acetoacetic acid [mitochondrion]
   Genes: SLC16A1

2253. Acetate Mitochondrial Transport via Proton Symport
   Hydrogen Ion [cytosol] + Acetic acid [cytosol] <-> Hydrogen Ion [mitochondrion] + Acetic acid [mitochondrion]

2254. Arginine Mitochondrial Transport via Ornithine Carrier
   Hydrogen Ion [mitochondrion] + L-Arginine [cytosol] <-> Hydrogen Ion [cytosol] + L-Arginine [mitochondrion]
   Genes: SLC25A2 or SLC25A15

2255. (R)-3-Hydroxybutanoate Mitochondrial Transport via H+ Symport
   Hydrogen Ion [cytosol] + (R)-3-Hydroxybutyric acid [cytosol] <-> Hydrogen Ion [mitochondrion] + (R)-3-Hydroxybutyric acid [mitochondrion]

2256. "L-Glutamate Reversible Transport via Proton Symport, Mitochondrial"
   Hydrogen Ion [cytosol] + L-Glutamic acid [cytosol] <-> Hydrogen Ion [mitochondrion] + L-Glutamic acid [mitochondrion]
   Genes: SLC25A18 or SLC25A12 or SLC25A22 or SLC25A13

2257. Facilitated Diffusion
   L-Glutamic acid [mitochondrion] + L-Proline [cytosol] -> L-Glutamic acid [cytosol] + L-Proline [mitochondrion]

2258. "Transport of 3-(4-Hydroxyphenyl)Lactate, Mitochondrial"
   Hydrogen Ion [cytosol] + Hydroxyphenyllactic acid [cytosol] <-> Hydrogen Ion [mitochondrion] + Hydroxyphenyllactic acid [mitochondrion]

2259. "Transport of Phenylpyruvate via Proton Symport, Mitochondrial"
   Hydrogen Ion [mitochondrion] + Phenylpyruvic acid [mitochondrion] <-> Hydrogen Ion [cytosol] + Phenylpyruvic acid [cytosol]
   Genes: MPC1 and MPC2

2260. "Transport of Iron (Fe2+), Mitochondrial"
   Hydrogen Ion [cytosol] + Fe2+ [cytosol] -> Hydrogen Ion [mitochondrion] + Fe2+ [mitochondrion]

2261. HMR_7757, EC 1.1.1.35, 1.3.3.6, 2.3.1.154, 2.3.1.16, 3.1.2.2, 4.2.1.17, 5.1.99.4, 6.2.1.-
   Hydrogen Ion [cytosol] + Succinyl-CoA [cytosol] <-> Hydrogen Ion [mitochondrion] + Succinyl-CoA [mitochondrion]
   Genes: DBI

2262. HMR_7758, EC 1.1.1.35, 1.3.3.6, 2.3.1.154, 2.3.1.16, 3.1.2.2, 4.2.1.17, 5.1.99.4, 6.2.1.-
   Hydrogen Ion [cytosol] + Choloyl-CoA [cytosol] <-> Hydrogen Ion [mitochondrion] + Choloyl-CoA [mitochondrion]
   Genes: DBI

2263. Ornithine Mitochondrial Transport Exchange with Citruline
   Hydrogen Ion [cytosol] + Citrulline [cytosol] + Ornithine [mitochondrion] <-> Hydrogen Ion [mitochondrion] + Citrulline [mitochondrion] + Ornithine [cytosol]
   Genes: SLC25A15 or SLC25A2

2264. Citrulline Mitochondrial Transport via Proton Antiport
   Citrulline [mitochondrion] <-> Citrulline [cytosol]
   Genes: SLC25A2 or SLC25A15

2265. Mitochondrial Carrier (Mc) Tcdb:2.A.29.19.1
   Hydrogen Ion [cytosol] + L-Arginine [cytosol] + Citrulline [mitochondrion] -> Hydrogen Ion [mitochondrion] + L-Arginine [mitochondrion] + Citrulline [cytosol]
   Genes: SLC25A2

2266. Pyruvate Mitochondrial Transport via Proton Symport
   Hydrogen Ion [cytosol] + Pyruvic acid [cytosol] -> Hydrogen Ion [mitochondrion] + Pyruvic acid [mitochondrion]
   Genes: SLC16A1

2267. Tcdb:2.A.1.13.5 Tcdb:2.A.1.13.1
   Hydrogen Ion [cytosol] + 2-Ketobutyric acid [cytosol] -> Hydrogen Ion [mitochondrion] + 2-Ketobutyric acid [mitochondrion]
   Genes: SLC16A7 or SLC16A1

2268. Tcdb:2.A.1.13.5 Tcdb:2.A.1.13.1
   Hydrogen Ion [cytosol] + 2-Ketobutyric acid [mitochondrion] -> Hydrogen Ion [mitochondrion] + 2-Ketobutyric acid [cytosol]
   Genes: SLC16A7 or SLC16A1

2269. Transport Reaction
   Hydrogen Ion [cytosol] + L-Phenylalanine [cytosol] -> Hydrogen Ion [mitochondrion] + L-Phenylalanine [mitochondrion]

2270. Mitochondrial Carrier (Mc) Tcdb:2.A.29.19.1
   Hydrogen Ion [cytosol] + L-Arginine [cytosol] + Ornithine [mitochondrion] -> Hydrogen Ion [mitochondrion] + L-Arginine [mitochondrion] + Ornithine [cytosol]
   Genes: SLC25A2

2271. "5, 6, 7, 8-Tetrahydrofolate Transport, Diffusion, Mitochondrial"
   Tetrahydrofolic acid [cytosol] <-> Tetrahydrofolic acid [mitochondrion]

2272. 27 Hydroxy Cholesterol Transport
   27-Hydroxycholesterol [endoplasmic reticulum] <-> 27-Hydroxycholesterol [mitochondrion]

2273. Free Diffusion
   Ammonia [cytosol] <-> Ammonia [mitochondrion]

2274. Active Transport
   Putrescine [mitochondrion] <-> Putrescine [cytosol]

2275. Facilitated Diffusion
   5-Thymidylic acid [cytosol] <-> 5-Thymidylic acid [mitochondrion]

2276. Transport Reaction
   L-Serine [cytosol] -> L-Serine [mitochondrion]

2277. Postulated Transport Reaction
   Oleoyl-CoA [cytosol] <-> Oleoyl-CoA [mitochondrion]

2278. Major Facilitator (Mfs) Tcdb:2.A.1.4.7
   Phosphate [mitochondrion] + Glycerol 3-phosphate [cytosol] -> Phosphate [cytosol] + Glycerol 3-phosphate [mitochondrion]
   Genes: SLC37A1

2279. Transport of dATP into Mitochondria
   Deoxyadenosine triphosphate [cytosol] -> Deoxyadenosine triphosphate [mitochondrion]

2280. Transport of dCTP into Mitochondria
   dCTP [cytosol] -> dCTP [mitochondrion]

2281. Transport of dGTP into Mitochondria
   dGTP [cytosol] -> dGTP [mitochondrion]

2282. Transport of Dihydroxyacetone Phosphate into Cytosol
   Dihydroxyacetone phosphate [mitochondrion] -> Dihydroxyacetone phosphate [cytosol]

2283. Transport of dTTP into Mitochondria
   Thymidine 5'-triphosphate [cytosol] -> Thymidine 5'-triphosphate [mitochondrion]

2284. Transport of Ubiquinol into Cytosol
   QH2 [mitochondrion] <-> QH2 [cytosol]

2285. "Transport of Phosphatidate, Mitochondrial"
   Phosphatidate [cytosol] <-> Phosphatidate [mitochondrion]

2286. "Transport of Phosphatidyl Glycerol Phosphate, Mitochondrial"
   Phosphatidyl Glycerol Phosphate [mitochondrion] <-> Phosphatidyl Glycerol Phosphate [cytosol]

2287. "Transport of 2-Methyl-3-Oxo-Valerate, Mitochondrial"
   2-Methyl-3-Oxo-Valerate [mitochondrion] -> 2-Methyl-3-Oxo-Valerate [cytosol]

2288. "Transport of 3-Methyl-Glutaconate, Mitochondrial"
   3-Methyl-Glutaconate [mitochondrion] -> 3-Methyl-Glutaconate [cytosol]

2289. Transport of Agmatinium into Cytosol
   Agmatine [mitochondrion] <-> Agmatine [cytosol]

2290. 7Alpha-Hydroxycholest-4-En-3-One 12Alpha-Hydroxylase, EC 1.14.13.95
   "(25R)-3alpha,7alpha,12alpha-Trihydroxy-5beta-cholestan-26-oyl-CoA" [cytosol] <-> "(25R)-3alpha,7alpha,12alpha-Trihydroxy-5beta-cholestan-26-oyl-CoA" [mitochondrion]
   Genes: CYP8B1

2291. Uncoupling Protein
   Hydrogen Ion [compartment i] -> Hydrogen Ion [mitochondrion]
   Genes: SLC25A14 or UCP3 or UCP3 or UCP2 or SLC25A14 or UCP1 or SLC25A27

2292. "7-Glutamyl-Thf Transport, M Mitochondrial"
   Heptaglutamyl Folate (Thf) [mitochondrion] -> Heptaglutamyl Folate (Thf) [cytosol]

2293. O-Acetylcarnintine Transport into Mitochondria via Diffusion
   L-Acetylcarnitine [cytosol] <-> L-Acetylcarnitine [mitochondrion]
   Genes: SLC25A20

2294. Adenosine Faciliated Transport in Mitochondria
   Adenosine [cytosol] <-> Adenosine [mitochondrion]
   Genes: SLC29A1

2295. "S-Adenosyl-L-Methionine Reversible Transport, Mitochondrial"
   S-Adenosylmethionine [cytosol] + S-Adenosylhomocysteine [mitochondrion] <-> S-Adenosylhomocysteine [cytosol] + S-Adenosylmethionine [mitochondrion]
   Genes: SLC25A26 or SLC25A26 or SLC25A26

2296. "ADP/ATP Transporter, Mitochondrial", EC 2.7.4.6
   ADP [cytosol] + Adenosine triphosphate [mitochondrion] -> Adenosine triphosphate [cytosol] + ADP [mitochondrion]
   Genes: SLC25A4 or SLC25A6 or SLC25A5

2297. Cholesterol Intracellular Transport
   Cholesterol [compartment l] <-> Cholesterol [mitochondrion]
   Genes: STARD3

2298. Citrulline Mitochondrial Transport via Proton Antiport
   Citrulline [mitochondrion] <-> Citrulline [cytosol]
   Genes: SLC25A2 or SLC25A15

2299. Transport of Coenzyme A
   Coenzyme A [cytosol] <-> Coenzyme A [mitochondrion]
   Genes: SLC25A16

2300. "Lipid, Flip-Flop Intracellular Transport"
   All Trans Decaprenyl Diphosphate [cytosol] <-> All Trans Decaprenyl Diphosphate [mitochondrion]

2301. Transport of dADP via ATP Antiport
   Adenosine triphosphate [mitochondrion] + dADP [cytosol] -> Adenosine triphosphate [cytosol] + dADP [mitochondrion]
   Genes: SLC25A19

2302. Transport of dCDP via ATP Antiport
   Adenosine triphosphate [mitochondrion] + dCDP [cytosol] -> Adenosine triphosphate [cytosol] + dCDP [mitochondrion]
   Genes: SLC25A19

2303. Transport of dTTP via dTDP Antiport
   dTDP [mitochondrion] + Thymidine 5'-triphosphate [cytosol] -> Thymidine 5'-triphosphate [mitochondrion] + dTDP [cytosol]
   Genes: SLC25A19

2304. Transport of dATP via dTDP Antiport
   Deoxyadenosine triphosphate [cytosol] + dTDP [mitochondrion] -> Deoxyadenosine triphosphate [mitochondrion] + dTDP [cytosol]
   Genes: SLC25A19

2305. Glycerol-3-Phosphate Shuttle
   Glycerol 3-phosphate [cytosol] -> Glycerol 3-phosphate [mitochondrion]

2306. "Transport of Glycine, Passive, Mitochondrial"
   Glycine [cytosol] <-> Glycine [mitochondrion]

2307. "H2O Transport, Mitochondrial"
   Water [cytosol] <-> Water [mitochondrion]
   Genes: AQP8

2308. Hydroxymethylglutaryl Coenzyme A Reversible Mitochondrial Transport
   3-Hydroxy-3-methylglutaryl-CoA [cytosol] <-> 3-Hydroxy-3-methylglutaryl-CoA [mitochondrion]

2309. "Transport of peroxide Anion via Diffusion, Mitochondrial"
   Superoxide [cytosol] <-> Superoxide [mitochondrion]

2310. "Transport of Oxygen, (Diffusion)"
   Oxygen [cytosol] <-> Oxygen [mitochondrion]

2311. "Octanoyl Coenzyme A Transport, Diffusion"
   Octanoyl-CoA [cytosol] -> Octanoyl-CoA [mitochondrion]

2312. Phosphatidylethanolamine Scramblase
   Phosphatidylethanolamine [cytosol] <-> Phosphatidylethanolamine [mitochondrion]

2313. Transport of Heme
   Heme [mitochondrion] <-> Heme [cytosol]

2314. Phosphatidylserine Flippase
   Water [cytosol] + Adenosine triphosphate [cytosol] + Phosphatidylserine [cytosol] -> Hydrogen Ion [cytosol] + ADP [cytosol] + Phosphate [cytosol] + Phosphatidylserine [mitochondrion]
   Genes: ATP8A1 or ATP10A

2315. 4-Methyl-2-Oxopentanoate Mitochondrial Transport via Proton Symport
   Hydrogen Ion [cytosol] + Ketoleucine [cytosol] -> Hydrogen Ion [mitochondrion] + Ketoleucine [mitochondrion]

2316. Acetate Mitochondrial Transport via Proton Symport
   Hydrogen Ion [cytosol] + Acetic acid [cytosol] <-> Hydrogen Ion [mitochondrion] + Acetic acid [mitochondrion]

2317. Arginine Mitochondrial Transport via Ornithine Carrier
   Hydrogen Ion [mitochondrion] + L-Arginine [cytosol] <-> Hydrogen Ion [cytosol] + L-Arginine [mitochondrion]
   Genes: SLC25A2 or SLC25A15

2318. "Transport of Iron (Fe2+), Mitochondrial"
   Hydrogen Ion [cytosol] + Fe2+ [cytosol] -> Hydrogen Ion [mitochondrion] + Fe2+ [mitochondrion]

2319. "L-Glutamate Reversible Transport via Proton Symport, Mitochondrial"
   Hydrogen Ion [cytosol] + L-Glutamic acid [cytosol] <-> Hydrogen Ion [mitochondrion] + L-Glutamic acid [mitochondrion]
   Genes: SLC25A18 or SLC25A12 or SLC25A22 or SLC25A13

2320. "Transport of 3-(4-Hydroxyphenyl)Lactate, Mitochondrial"
   Hydrogen Ion [cytosol] + Hydroxyphenyllactic acid [cytosol] <-> Hydrogen Ion [mitochondrion] + Hydroxyphenyllactic acid [mitochondrion]

2321. "Transport of Phenylpyruvate via Proton Symport, Mitochondrial"
   Hydrogen Ion [mitochondrion] + Phenylpyruvic acid [mitochondrion] <-> Hydrogen Ion [cytosol] + Phenylpyruvic acid [cytosol]
   Genes: MPC1 and MPC2

2322. Pyruvate Mitochondrial Transport via Proton Symport
   Hydrogen Ion [cytosol] + Pyruvic acid [cytosol] -> Hydrogen Ion [mitochondrion] + Pyruvic acid [mitochondrion]
   Genes: SLC16A1

2323. Transport Reaction
   Hydrogen Ion [cytosol] + L-Phenylalanine [cytosol] -> Hydrogen Ion [mitochondrion] + L-Phenylalanine [mitochondrion]

2324. Mitochondrial Carrier (Mc) Tcdb:2.A.29.19.1
   Hydrogen Ion [cytosol] + L-Arginine [cytosol] + Citrulline [mitochondrion] -> Hydrogen Ion [mitochondrion] + L-Arginine [mitochondrion] + Citrulline [cytosol]
   Genes: SLC25A2

2325. "Transport of 7Z, 10Z-Hexadecadienoic Acid into Cytosol"
   Hydrogen Ion [cytosol] + "7Z,10Z-Hexadecadienoic Acid" [mitochondrion] -> Hydrogen Ion [mitochondrion] + "7Z,10Z-Hexadecadienoic Acid" [cytosol]
   Genes: UCP1

2326. HMR_5101, EC 2.3.1.26
   Hydrogen Ion [cytosol] + L-Glutamine [cytosol] -> Hydrogen Ion [mitochondrion] + L-Glutamine [mitochondrion]

2327. Tcdb:2.A.1.13.5 Tcdb:2.A.1.13.1
   Hydrogen Ion [cytosol] + 2-Ketobutyric acid [cytosol] -> Hydrogen Ion [mitochondrion] + 2-Ketobutyric acid [mitochondrion]
   Genes: SLC16A7 or SLC16A1

2328. Tcdb:2.A.1.13.5 Tcdb:2.A.1.13.1
   Hydrogen Ion [cytosol] + 2-Ketobutyric acid [mitochondrion] -> Hydrogen Ion [mitochondrion] + 2-Ketobutyric acid [cytosol]
   Genes: SLC16A7 or SLC16A1

2329. Formiminotetrahydrofolate Cyclodeaminase (Ec 4.3.1.4), EC 3.2.1.18
   2 Hydrogen Ion + 5-Formiminotetrahydrofolic acid <-> Ammonia + "5,10-Methenyltetrahydrofolic acid"  (cytosol)
   Genes: FTCD or FTCD

2330. 3-Methyl-2-Oxobutanoate Mitochondrial Transport via Proton Symport
   Hydrogen Ion [cytosol] + alpha-Ketoisovaleric acid [cytosol] -> Hydrogen Ion [mitochondrion] + alpha-Ketoisovaleric acid [mitochondrion]

2331. "5, 6, 7, 8-Tetrahydrofolate Transport, Diffusion, Mitochondrial"
   Tetrahydrofolic acid [cytosol] <-> Tetrahydrofolic acid [mitochondrion]

2332. Valine Reversible Mitochondrial Transport
   L-Valine [cytosol] <-> L-Valine [mitochondrion]

2333. 27 Hydroxy Cholesterol Transport
   27-Hydroxycholesterol [endoplasmic reticulum] <-> 27-Hydroxycholesterol [mitochondrion]

2334. Free Diffusion
   Ammonia [cytosol] <-> Ammonia [mitochondrion]

2335. Facilitated Diffusion
   5-Thymidylic acid [cytosol] <-> 5-Thymidylic acid [mitochondrion]

2336. Biosynthesis of Steroids Enzyme Catalyzed
   2 Water + 4a-Methylzymosterol -> 6 Hydrogen Ion + Carbon dioxide + Zymosterol intermediate 2  (endoplasmic reticulum)

2337. Transport Reaction
   L-Serine [cytosol] -> L-Serine [mitochondrion]

2338. Major Facilitator (Mfs) Tcdb:2.A.1.4.7
   Phosphate [mitochondrion] + Glycerol 3-phosphate [cytosol] -> Phosphate [cytosol] + Glycerol 3-phosphate [mitochondrion]
   Genes: SLC37A1

2339. Transport of dCTP into Mitochondria
   dCTP [cytosol] -> dCTP [mitochondrion]

2340. Transport of dGTP into Mitochondria
   dGTP [cytosol] -> dGTP [mitochondrion]

2341. Transport of Dihydroxyacetone Phosphate into Cytosol
   Dihydroxyacetone phosphate [mitochondrion] -> Dihydroxyacetone phosphate [cytosol]

2342. Transport of dTTP into Mitochondria
   Thymidine 5'-triphosphate [cytosol] -> Thymidine 5'-triphosphate [mitochondrion]

2343. "Glutamate Semi-Aldehyde Transport, Mitochondrial"
   L-Glutamic gamma-semialdehyde [mitochondrion] <-> L-Glutamic gamma-semialdehyde [cytosol]

2344. "Diphopshate Transporter, Mitochondrial"
   Pyrophosphate [cytosol] <-> Pyrophosphate [mitochondrion]

2345. Transport of Ubiquinone into Mitochondria
   Ubiquinone-1 [cytosol] <-> Ubiquinone-1 [mitochondrion]

2346. "Transport of Phosphatidate, Mitochondrial"
   Phosphatidate [cytosol] <-> Phosphatidate [mitochondrion]

2347. "Transport of Phosphatidyl Glycerol Phosphate, Mitochondrial"
   Phosphatidyl Glycerol Phosphate [mitochondrion] <-> Phosphatidyl Glycerol Phosphate [cytosol]

2348. "Transport of 2-Methyl-3-Oxo-Valerate, Mitochondrial"
   2-Methyl-3-Oxo-Valerate [mitochondrion] -> 2-Methyl-3-Oxo-Valerate [cytosol]

2349. Transport of Agmatinium into Cytosol
   Agmatine [mitochondrion] <-> Agmatine [cytosol]

2350. "Transport of Succinic Semialdehyde, Mitochondrial"
   Succinic acid semialdehyde [mitochondrion] <-> Succinic acid semialdehyde [cytosol]

2351. Cholate Coenzyme A Ligase, EC 6.2.1.7
   "3a,7a,12a-Trihydroxy-5b-cholestanoic acid" [cytosol] <-> "3a,7a,12a-Trihydroxy-5b-cholestanoic acid" [mitochondrion]
   Genes: SLC27A5 or SLC27A2

2352. HMR_4756, EC 3.1.1.13
   Protoporphyrin IX [cytosol] <-> Protoporphyrin IX [mitochondrion]
   Genes: ABCB6

2353. Uncoupling Protein
   Hydrogen Ion [compartment i] -> Hydrogen Ion [mitochondrion]
   Genes: SLC25A14 or UCP3 or UCP3 or UCP2 or SLC25A14 or UCP1 or SLC25A27

2354. 10-Formyltetrahydrofolate Mitochondrial Transport via Diffusion
   10-Formyltetrahydrofolate [cytosol] <-> 10-Formyltetrahydrofolate [mitochondrion]

2355. "24, 25-Dihydroxyvitamin D3 Transport from Mitochondria"
   Secalciferol [mitochondrion] -> Secalciferol [cytosol]

2356. 25-Hydroxyvitamin D3 Transport in Mitochondria
   Calcidiol [cytosol] -> Calcidiol [mitochondrion]

2357. "7-Glutamyl-Thf Transport, M Mitochondrial"
   Heptaglutamyl Folate (Thf) [mitochondrion] -> Heptaglutamyl Folate (Thf) [cytosol]

2358. O-Acetylcarnintine Transport into Mitochondria via Diffusion
   L-Acetylcarnitine [cytosol] <-> L-Acetylcarnitine [mitochondrion]
   Genes: SLC25A20

2359. Adenosine Faciliated Transport in Mitochondria
   Adenosine [cytosol] <-> Adenosine [mitochondrion]
   Genes: SLC29A1

2360. "S-Adenosyl-L-Methionine Reversible Transport, Mitochondrial"
   S-Adenosylmethionine [cytosol] + S-Adenosylhomocysteine [mitochondrion] <-> S-Adenosylhomocysteine [cytosol] + S-Adenosylmethionine [mitochondrion]
   Genes: SLC25A26 or SLC25A26 or SLC25A26

2361. Diffusion of S-Adenosyl-L-Homocysteine
   S-Adenosylhomocysteine [mitochondrion] <-> S-Adenosylhomocysteine [cytosol]

2362. Diffusion of S-Adenosyl-L-Methionine
   S-Adenosylmethionine [cytosol] <-> S-Adenosylmethionine [mitochondrion]

2363. "ADP/ATP Transporter, Mitochondrial", EC 2.7.4.6
   ADP [cytosol] + Adenosine triphosphate [mitochondrion] -> Adenosine triphosphate [cytosol] + ADP [mitochondrion]
   Genes: SLC25A4 or SLC25A6 or SLC25A5

2364. Cholesterol Intracellular Transport
   Cholesterol [compartment l] <-> Cholesterol [mitochondrion]
   Genes: STARD3

2365. Cholesterol Intracellular Transport
   Cholesterol [endoplasmic reticulum] <-> Cholesterol [mitochondrion]

2366. Transport of Coenzyme A
   Coenzyme A [cytosol] <-> Coenzyme A [mitochondrion]
   Genes: SLC25A16

2367. "Lipid, Flip-Flop Intracellular Transport"
   All Trans Decaprenyl Diphosphate [cytosol] <-> All Trans Decaprenyl Diphosphate [mitochondrion]

2368. Transport of dCDP via ATP Antiport
   Adenosine triphosphate [mitochondrion] + dCDP [cytosol] -> Adenosine triphosphate [cytosol] + dCDP [mitochondrion]
   Genes: SLC25A19

2369. Glycerol-3-Phosphate Shuttle
   Glycerol 3-phosphate [cytosol] -> Glycerol 3-phosphate [mitochondrion]

2370. "Transport of Glycine, Passive, Mitochondrial"
   Glycine [cytosol] <-> Glycine [mitochondrion]

2371. "H2O Transport, Mitochondrial"
   Water [cytosol] <-> Water [mitochondrion]
   Genes: AQP8

2372. Hydroxymethylglutaryl Coenzyme A Reversible Mitochondrial Transport
   3-Hydroxy-3-methylglutaryl-CoA [cytosol] <-> 3-Hydroxy-3-methylglutaryl-CoA [mitochondrion]

2373. "Transport of peroxide Anion via Diffusion, Mitochondrial"
   Superoxide [cytosol] <-> Superoxide [mitochondrion]

2374. "Transport of Oxygen, (Diffusion)"
   Oxygen [cytosol] <-> Oxygen [mitochondrion]

2375. Phosphatidylethanolamine Scramblase
   Phosphatidylethanolamine [cytosol] <-> Phosphatidylethanolamine [mitochondrion]

2376. Transport of Heme
   Heme [mitochondrion] <-> Heme [cytosol]

2377. Phosphatidylserine Flippase
   Water [cytosol] + Adenosine triphosphate [cytosol] + Phosphatidylserine [cytosol] -> Hydrogen Ion [cytosol] + ADP [cytosol] + Phosphate [cytosol] + Phosphatidylserine [mitochondrion]
   Genes: ATP8A1 or ATP10A

2378. 4-Methyl-2-Oxopentanoate Mitochondrial Transport via Proton Symport
   Hydrogen Ion [cytosol] + Ketoleucine [cytosol] -> Hydrogen Ion [mitochondrion] + Ketoleucine [mitochondrion]